Metabolic pathways - Pseudomonas chlororaphis PA23 (part 2 of 11)
KEGG pathway pch01100
Organism: Pseudomonas chlororaphis PA23 (Prokaryotes > Bacteria > other Gammaproteobacteria > Pseudomonas)
The steps and any description are KEGG's general ones. This genome's genes are matched to them by orthology.

De novo purine biosynthesis, PRPP + glutamine => IMP (module M00048, complete in this genome)
(4) 5'-Phosphoribosyl-N-formylglycinamide <=> 2-(Formamido)-N1-(5'-phosphoribosyl)acetamidine. ATP + 5'-Phosphoribosyl-N-formylglycinamide + L-Glutamine + H2O <=> ADP + Orthophosphate + 2-(Formamido)-N1-(5'-phosphoribosyl)acetamidine + L-Glutamate (R04463, EC 6.3.5.3). Catalysed by phosphoribosylformylglycinamidine synthase: EY04_04735.
(5) 2-(Formamido)-N1-(5'-phosphoribosyl)acetamidine <=> Aminoimidazole ribotide. ATP + 2-(Formamido)-N1-(5'-phosphoribosyl)acetamidine <=> ADP + Orthophosphate + Aminoimidazole ribotide (R04208, EC 6.3.3.1). Catalysed by phosphoribosylformylglycinamidine cyclo-ligase: EY04_22535.
(6) Aminoimidazole ribotide <=> 5-Carboxyamino-1-(5-phospho-D-ribosyl)imidazole. ATP + Aminoimidazole ribotide + HCO3- <=> ADP + Orthophosphate + 5-Carboxyamino-1-(5-phospho-D-ribosyl)imidazole (R07404, EC 6.3.4.18). Catalysed by 5-(carboxyamino)imidazole ribonucleotide synthase: EY04_30000.
(7) 5-Carboxyamino-1-(5-phospho-D-ribosyl)imidazole <=> 1-(5-Phospho-D-ribosyl)-5-amino-4-imidazolecarboxylate (R07405, EC 5.4.99.18). Catalysed by 5-(carboxyamino)imidazole ribonucleotide mutase: EY04_29995.
(8) 1-(5-Phospho-D-ribosyl)-5-amino-4-imidazolecarboxylate <=> 1-(5'-Phosphoribosyl)-5-amino-4-(N-succinocarboxamide)-imidazole. ATP + 1-(5-Phospho-D-ribosyl)-5-amino-4-imidazolecarboxylate + L-Aspartate <=> ADP + Orthophosphate + 1-(5'-Phosphoribosyl)-5-amino-4-(N-succinocarboxamide)-imidazole (R04591, EC 6.3.2.6). Catalysed by phosphoribosylaminoimidazole-succinocarboxamide synthase: EY04_06570.
(9) 1-(5'-Phosphoribosyl)-5-amino-4-(N-succinocarboxamide)-imidazole <=> 1-(5'-Phosphoribosyl)-5-amino-4-imidazolecarboxamide. 1-(5'-Phosphoribosyl)-5-amino-4-(N-succinocarboxamide)-imidazole <=> Fumarate + 1-(5'-Phosphoribosyl)-5-amino-4-imidazolecarboxamide (R04559, EC 4.3.2.2). Catalysed by adenylosuccinate lyase: EY04_19500.
(10) 1-(5'-Phosphoribosyl)-5-amino-4-imidazolecarboxamide <=> 1-(5'-Phosphoribosyl)-5-formamido-4-imidazolecarboxamide. 10-Formyltetrahydrofolate + 1-(5'-Phosphoribosyl)-5-amino-4-imidazolecarboxamide <=> Tetrahydrofolate + 1-(5'-Phosphoribosyl)-5-formamido-4-imidazolecarboxamide (R04560, EC 2.1.2.3). Catalysed by phosphoribosylaminoimidazolecarboxamide formyltransferase / IMP cyclohydrolase: purH (EY04_02630).
(11) 1-(5'-Phosphoribosyl)-5-formamido-4-imidazolecarboxamide <=> IMP. IMP + H2O <=> 1-(5'-Phosphoribosyl)-5-formamido-4-imidazolecarboxamide (R01127, EC 3.5.4.10). Catalysed by phosphoribosylaminoimidazolecarboxamide formyltransferase / IMP cyclohydrolase: purH.

Pentose phosphate pathway (Pentose phosphate cycle) (module M00004, complete in this genome)
(1) beta-D-Glucose 6-phosphate <=> D-Glucono-1,5-lactone 6-phosphate. beta-D-Glucose 6-phosphate + NADP+ <=> D-Glucono-1,5-lactone 6-phosphate + NADPH + H+ (R02736, EC 1.1.1.363, 1.1.1.49). Catalysed by glucose-6-phosphate 1-dehydrogenase: EY04_13860, EY04_23370. Alternatively: beta-D-Glucose 6-phosphate + NAD+ <=> D-Glucono-1,5-lactone 6-phosphate + NADH + H+ (R10907, EC 1.1.1.363). Catalysed by glucose-6-phosphate 1-dehydrogenase: EY04_13860, EY04_23370.
(2) D-Glucono-1,5-lactone 6-phosphate <=> 6-Phospho-D-gluconate. D-Glucono-1,5-lactone 6-phosphate + H2O <=> 6-Phospho-D-gluconate (R02035, EC 3.1.1.31). Catalysed by 6-phosphogluconolactonase: EY04_23365; 6-phosphogluconolactonase: EY04_13110.
(3) 6-Phospho-D-gluconate <=> D-Ribulose 5-phosphate. 6-Phospho-D-gluconate + NADP+ <=> D-Ribulose 5-phosphate + CO2 + NADPH + H+ (R01528, EC 1.1.1.44). Catalysed by 6-phosphogluconate dehydrogenase: EY04_13855. Alternatively: 6-Phospho-D-gluconate + NAD+ <=> D-Ribulose 5-phosphate + CO2 + NADH + H+ (R10221, EC 1.1.1.343). Catalysed by 6-phosphogluconate dehydrogenase: EY04_13855.
(4) D-Ribulose 5-phosphate <=> D-Xylulose 5-phosphate (R01529, EC 5.1.3.1). Catalysed by ribulose-phosphate 3-epimerase: EY04_32420.
(5) From the product of step 3: D-Ribulose 5-phosphate <=> D-Ribose 5-phosphate. D-Ribose 5-phosphate <=> D-Ribulose 5-phosphate (R01056, EC 5.3.1.6). Catalysed by ribose 5-phosphate isomerase A: EY04_31135; ribose 5-phosphate isomerase B: EY04_18710.
(6) D-Ribose 5-phosphate + D-Xylulose 5-phosphate <=> Sedoheptulose 7-phosphate + D-Glyceraldehyde 3-phosphate. Sedoheptulose 7-phosphate + D-Glyceraldehyde 3-phosphate <=> D-Ribose 5-phosphate + D-Xylulose 5-phosphate (R01641, EC 2.2.1.1). Catalysed by transketolase: EY04_31695.
(7) Sedoheptulose 7-phosphate + D-Glyceraldehyde 3-phosphate <=> D-Erythrose 4-phosphate + D-Fructose 6-phosphate (R08575, EC 2.2.1.2). Catalysed by transaldolase: EY04_09515.
(8) D-Erythrose 4-phosphate + D-Xylulose 5-phosphate <=> D-Fructose 6-phosphate + D-Glyceraldehyde 3-phosphate. D-Fructose 6-phosphate + D-Glyceraldehyde 3-phosphate <=> D-Erythrose 4-phosphate + D-Xylulose 5-phosphate (R01067, EC 2.2.1.1). Catalysed by transketolase: EY04_31695.
(9) D-Fructose 6-phosphate <=> alpha-D-Glucose 6-phosphate. alpha-D-Glucose 6-phosphate <=> D-Fructose 6-phosphate (R13199, EC 5.3.1.9). Catalysed by glucose-6-phosphate isomerase: EY04_26755.
(10) alpha-D-Glucose 6-phosphate <=> beta-D-Glucose 6-phosphate (R02739, EC 5.1.3.15, 5.3.1.9). Catalysed by glucose-6-phosphate 1-epimerase: EY04_30015; glucose-6-phosphate isomerase: EY04_26755.

Valine/isoleucine biosynthesis, pyruvate => valine / 2-oxobutanoate => isoleucine (module M00019, complete in this genome)
(1) Pyruvate <=> (S)-2-Acetolactate. (S)-2-Acetolactate + CO2 <=> 2 Pyruvate (R00226, EC 2.2.1.6). Catalysed by acetolactate synthase I/II/III large subunit: EY04_24525, EY04_26625; acetolactate synthase I/III small subunit: ilvH (EY04_26620).
(2) (S)-2-Acetolactate <=> 3-Hydroxy-3-methyl-2-oxobutanoic acid (R05071, EC 1.1.1.86). Catalysed by ketol-acid reductoisomerase: EY04_26615.
(3) 3-Hydroxy-3-methyl-2-oxobutanoic acid => (R)-2,3-Dihydroxy-3-methylbutanoate. (R)-2,3-Dihydroxy-3-methylbutanoate + NADP+ <=> 3-Hydroxy-3-methyl-2-oxobutanoic acid + NADPH + H+ (R04440, EC 1.1.1.86). Catalysed by ketol-acid reductoisomerase: EY04_26615.
Alternative to steps 2-3: (S)-2-Acetolactate => (R)-2,3-Dihydroxy-3-methylbutanoate. (R)-2,3-Dihydroxy-3-methylbutanoate + NADP+ <=> (S)-2-Acetolactate + NADPH + H+ (R04439, EC 1.1.1.86). Catalysed by ketol-acid reductoisomerase: EY04_26615.
(4) (R)-2,3-Dihydroxy-3-methylbutanoate <=> 3-Methyl-2-oxobutanoic acid. (R)-2,3-Dihydroxy-3-methylbutanoate <=> 3-Methyl-2-oxobutanoic acid + H2O (R04441, EC 4.2.1.9). Catalysed by dihydroxy-acid dehydratase: EY04_31250.
(5) 3-Methyl-2-oxobutanoic acid <=> L-Valine. L-Valine + 2-Oxoglutarate <=> 3-Methyl-2-oxobutanoic acid + L-Glutamate (R01214, EC 2.6.1.42). Catalysed by branched-chain amino acid aminotransferase: EY04_11450.
(6) New starting compound: 2-Oxobutanoate <=> (S)-2-Aceto-2-hydroxybutanoate. Pyruvate + 2-Oxobutanoate <=> (S)-2-Aceto-2-hydroxybutanoate + CO2 (R08648, EC 2.2.1.6). Catalysed by acetolactate synthase I/II/III large subunit: EY04_24525, EY04_26625; acetolactate synthase I/III small subunit: ilvH.
(7) (S)-2-Aceto-2-hydroxybutanoate <=> (R)-3-Hydroxy-3-methyl-2-oxopentanoate (R05069, EC 1.1.1.86). Catalysed by ketol-acid reductoisomerase: EY04_26615.
(8) (R)-3-Hydroxy-3-methyl-2-oxopentanoate => (R)-2,3-Dihydroxy-3-methylpentanoate. (R)-2,3-Dihydroxy-3-methylpentanoate + NADP+ <=> (R)-3-Hydroxy-3-methyl-2-oxopentanoate + NADPH + H+ (R05068, EC 1.1.1.86). Catalysed by ketol-acid reductoisomerase: EY04_26615.
(9) (R)-2,3-Dihydroxy-3-methylpentanoate <=> (S)-3-Methyl-2-oxopentanoic acid. (R)-2,3-Dihydroxy-3-methylpentanoate <=> (S)-3-Methyl-2-oxopentanoic acid + H2O (R05070, EC 4.2.1.9). Catalysed by dihydroxy-acid dehydratase: EY04_31250.
(10) (S)-3-Methyl-2-oxopentanoic acid <=> L-Isoleucine. L-Isoleucine + 2-Oxoglutarate <=> (S)-3-Methyl-2-oxopentanoic acid + L-Glutamate (R02199, EC 2.6.1.42). Catalysed by branched-chain amino acid aminotransferase: EY04_11450.

Heme biosynthesis, plants and bacteria, glutamate => heme (module M00121, complete in this genome)
(1) L-Glutamate <=> L-Glutamyl-tRNA(Glu). tRNA(Glu) + L-Glutamate + ATP <=> L-Glutamyl-tRNA(Glu) + Diphosphate + AMP (R05578, EC 6.1.1.17). Catalysed by glutamyl-tRNA synthetase: EY04_09605.
(2) L-Glutamyl-tRNA(Glu) <=> (S)-4-Amino-5-oxopentanoate. L-Glutamyl-tRNA(Glu) + NADPH + H+ <=> (S)-4-Amino-5-oxopentanoate + tRNA(Glu) + NADP+ (R04109, EC 1.2.1.70). Catalysed by glutamyl-tRNA reductase: EY04_26105.
(3) (S)-4-Amino-5-oxopentanoate <=> 5-Aminolevulinate. 5-Aminolevulinate <=> (S)-4-Amino-5-oxopentanoate (R02272, EC 5.4.3.8). Catalysed by glutamate-1-semialdehyde 2,1-aminomutase: EY04_16180, EY04_28070.
(4) 5-Aminolevulinate <=> Porphobilinogen. 2 5-Aminolevulinate <=> Porphobilinogen + 2 H2O (R00036, EC 4.2.1.24). Catalysed by porphobilinogen synthase: EY04_10535, EY04_30745.
(5) Porphobilinogen <=> Hydroxymethylbilane. 4 Porphobilinogen + H2O <=> Hydroxymethylbilane + 4 Ammonia (R00084, EC 2.5.1.61). Catalysed by hydroxymethylbilane synthase: EY04_30655.
(6) Hydroxymethylbilane <=> Uroporphyrinogen III. Hydroxymethylbilane <=> Uroporphyrinogen III + H2O (R03165, EC 4.2.1.75). Catalysed by uroporphyrinogen-III synthase: EY04_30660.
(7) Uroporphyrinogen III <=> Coproporphyrinogen III. Uroporphyrinogen III <=> Coproporphyrinogen III + 4 CO2 (R03197, EC 4.1.1.37). Catalysed by uroporphyrinogen decarboxylase: hemE (EY04_01645).
(8) Coproporphyrinogen III <=> Protoporphyrinogen IX. Coproporphyrinogen III + Oxygen <=> Protoporphyrinogen IX + 2 CO2 + 2 H2O (R03220, EC 1.3.3.3). Catalysed by coproporphyrinogen III oxidase: EY04_29355. Alternatively: Coproporphyrinogen III + 2 S-Adenosyl-L-methionine <=> Protoporphyrinogen IX + 2 CO2 + 2 L-Methionine + 2 5'-Deoxyadenosine (R06895, EC 1.3.98.3). Catalysed by oxygen-independent coproporphyrinogen III oxidase: EY04_09190, EY04_17785.
(9) Protoporphyrinogen IX <=> Protoporphyrin. Protoporphyrinogen IX + 3 Acceptor <=> Protoporphyrin + 3 Reduced acceptor (R12605, EC 1.3.99.-). Catalysed by protoporphyrinogen IX oxidase: EY04_32495.
(10) Protoporphyrin <=> Heme. Protoporphyrin + Fe2+ <=> Heme + 2 H+ (R00310, EC 4.98.1.1). Catalysed by protoporphyrin/coproporphyrin ferrochelatase: EY04_26045.

Histidine biosynthesis, PRPP => histidine (module M00026, complete in this genome)
(1) 5-Phospho-alpha-D-ribose 1-diphosphate <=> 1-(5-Phospho-D-ribosyl)-ATP. 1-(5-Phospho-D-ribosyl)-ATP + Diphosphate <=> ATP + 5-Phospho-alpha-D-ribose 1-diphosphate (R01071, EC 2.4.2.17). Catalysed by ATP phosphoribosyltransferase: hisG (EY04_04050); ATP phosphoribosyltransferase regulatory subunit: hisZ (EY04_02185).
(2) 1-(5-Phospho-D-ribosyl)-ATP <=> Phosphoribosyl-AMP. 1-(5-Phospho-D-ribosyl)-ATP + H2O <=> Phosphoribosyl-AMP + Diphosphate (R04035, EC 3.6.1.31). Catalysed by phosphoribosyl-ATP pyrophosphohydrolase: EY04_01485.
(3) Phosphoribosyl-AMP <=> 5-(5-Phospho-D-ribosylaminoformimino)-1-(5-phosphoribosyl)-imidazole-4-carboxamide. Phosphoribosyl-AMP + H2O <=> 5-(5-Phospho-D-ribosylaminoformimino)-1-(5-phosphoribosyl)-imidazole-4-carboxamide (R04037, EC 3.5.4.19). Catalysed by phosphoribosyl-AMP cyclohydrolase: hisI (EY04_01490), EY04_29770.
(4) 5-(5-Phospho-D-ribosylaminoformimino)-1-(5-phosphoribosyl)-imidazole-4-carboxamide <=> N-(5'-Phospho-D-1'-ribulosylformimino)-5-amino-1-(5''-phospho-D-ribosyl)-4-imidazolecarboxamide (R04640, EC 5.3.1.16). Catalysed by phosphoribosylformimino-5-aminoimidazole carboxamide ribotide isomerase: EY04_01200.
(5) N-(5'-Phospho-D-1'-ribulosylformimino)-5-amino-1-(5''-phospho-D-ribosyl)-4-imidazolecarboxamide <=> D-erythro-1-(Imidazol-4-yl)glycerol 3-phosphate. N-(5'-Phospho-D-1'-ribulosylformimino)-5-amino-1-(5''-phospho-D-ribosyl)-4-imidazolecarboxamide + L-Glutamine <=> D-erythro-1-(Imidazol-4-yl)glycerol 3-phosphate + 1-(5'-Phosphoribosyl)-5-amino-4-imidazolecarboxamide + L-Glutamate (R04558, EC 4.3.2.10). Catalysed by imidazole glycerol-phosphate synthase subunit HisF: EY04_01205; imidazole glycerol-phosphate synthase subunit HisH: hisH (EY04_01190).
(6) D-erythro-1-(Imidazol-4-yl)glycerol 3-phosphate <=> 3-(Imidazol-4-yl)-2-oxopropyl phosphate. D-erythro-1-(Imidazol-4-yl)glycerol 3-phosphate <=> 3-(Imidazol-4-yl)-2-oxopropyl phosphate + H2O (R03457, EC 4.2.1.19). Catalysed by imidazoleglycerol-phosphate dehydratase: EY04_01185.
(7) 3-(Imidazol-4-yl)-2-oxopropyl phosphate <=> L-Histidinol phosphate. L-Histidinol phosphate + 2-Oxoglutarate <=> 3-(Imidazol-4-yl)-2-oxopropyl phosphate + L-Glutamate (R03243, EC 2.6.1.9). Catalysed by histidinol-phosphate aminotransferase: EY04_04060, EY04_21875.
(8) L-Histidinol phosphate <=> L-Histidinol. L-Histidinol phosphate + H2O <=> L-Histidinol + Orthophosphate (R03013, EC 3.1.3.15). Catalysed by histidinol-phosphatase: EY04_22275, EY04_31150.
(9) L-Histidinol <=> L-Histidinal. L-Histidinol + NAD+ <=> L-Histidinal + NADH + H+ (R03012, EC 1.1.1.23). Catalysed by histidinol dehydrogenase: EY04_04055.
(10) L-Histidinal <=> L-Histidine. L-Histidinal + H2O + NAD+ <=> L-Histidine + NADH + H+ (R01163, EC 1.1.1.23). Catalysed by histidinol dehydrogenase: EY04_04055.

Lysine biosynthesis, succinyl-DAP pathway, aspartate => lysine (module M00016, complete in this genome)
(1) L-Aspartate <=> 4-Phospho-L-aspartate. ATP + L-Aspartate <=> ADP + 4-Phospho-L-aspartate (R00480, EC 2.7.2.4). Catalysed by aspartate kinase: EY04_22850.
(2) 4-Phospho-L-aspartate <=> L-Aspartate 4-semialdehyde. L-Aspartate 4-semialdehyde + Orthophosphate + NADP+ <=> 4-Phospho-L-aspartate + NADPH + H+ (R02291, EC 1.2.1.11). Catalysed by aspartate-semialdehyde dehydrogenase: EY04_09700.
(3) L-Aspartate 4-semialdehyde <=> (2S,4S)-4-Hydroxy-2,3,4,5-tetrahydrodipicolinate. L-Aspartate 4-semialdehyde + Pyruvate <=> (2S,4S)-4-Hydroxy-2,3,4,5-tetrahydrodipicolinate + H2O (R10147, EC 4.3.3.7). Catalysed by 4-hydroxy-tetrahydrodipicolinate synthase: EY04_06260, EY04_06555.
(4) (2S,4S)-4-Hydroxy-2,3,4,5-tetrahydrodipicolinate <=> 2,3,4,5-Tetrahydrodipicolinate. 2,3,4,5-Tetrahydrodipicolinate + NAD+ + H2O <=> (2S,4S)-4-Hydroxy-2,3,4,5-tetrahydrodipicolinate + NADH + H+ (R04198, EC 1.17.1.8). Catalysed by 4-hydroxy-tetrahydrodipicolinate reductase: EY04_03495. Alternatively: 2,3,4,5-Tetrahydrodipicolinate + NADP+ + H2O <=> (2S,4S)-4-Hydroxy-2,3,4,5-tetrahydrodipicolinate + NADPH + H+ (R04199, EC 1.17.1.8). Catalysed by 4-hydroxy-tetrahydrodipicolinate reductase: EY04_03495.
(5) 2,3,4,5-Tetrahydrodipicolinate <=> N-Succinyl-2-L-amino-6-oxoheptanedioate. Succinyl-CoA + 2,3,4,5-Tetrahydrodipicolinate + H2O <=> CoA + N-Succinyl-2-L-amino-6-oxoheptanedioate (R04365, EC 2.3.1.117). Catalysed by 2,3,4,5-tetrahydropyridine-2,6-dicarboxylate N-succinyltransferase: EY04_05185.
(6) N-Succinyl-2-L-amino-6-oxoheptanedioate <=> N-Succinyl-LL-2,6-diaminoheptanedioate. N-Succinyl-LL-2,6-diaminoheptanedioate + 2-Oxoglutarate <=> N-Succinyl-2-L-amino-6-oxoheptanedioate + L-Glutamate (R04475, EC 2.6.1.17). Catalysed by acetylornithine/N-succinyldiaminopimelate aminotransferase: EY04_11220, EY04_32185; N-succinyldiaminopimelate aminotransferase: EY04_05200.
(7) N-Succinyl-LL-2,6-diaminoheptanedioate <=> LL-2,6-Diaminoheptanedioate. N-Succinyl-LL-2,6-diaminoheptanedioate + H2O <=> Succinate + LL-2,6-Diaminoheptanedioate (R02734, EC 3.5.1.18). Catalysed by succinyl-diaminopimelate desuccinylase: EY04_05160.
(8) LL-2,6-Diaminoheptanedioate <=> meso-2,6-Diaminoheptanedioate (R02735, EC 5.1.1.7). Catalysed by diaminopimelate epimerase: EY04_11485, EY04_20140, EY04_30595.
(9) meso-2,6-Diaminoheptanedioate <=> L-Lysine. meso-2,6-Diaminoheptanedioate <=> L-Lysine + CO2 (R00451, EC 4.1.1.20). Catalysed by diaminopimelate decarboxylase: EY04_10665, EY04_30600.

Cobalamin biosynthesis, cobyrinate a,c-diamide => cobalamin (module M00122, complete in this genome)
(1) Cob(II)yrinate a,c diamide <=> Adenosyl cobyrinate a,c diamide. 2 ATP + 2 Cob(II)yrinate a,c diamide + [Reduced NADPH---hemoprotein reductase] <=> 2 Triphosphate + 2 Adenosyl cobyrinate a,c diamide + [Oxidized NADPH---hemoprotein reductase] (R12184, EC 2.5.1.17). Catalysed by cob(I)alamin adenosyltransferase: EY04_24340; cob(I)alamin adenosyltransferase: EY04_22490.
(2) Adenosyl cobyrinate a,c diamide <=> Adenosyl cobyrinate hexaamide. Adenosyl cobyrinate a,c diamide + 4 L-Glutamine + 4 ATP + 4 H2O <=> Adenosyl cobyrinate hexaamide + 4 L-Glutamate + 4 Orthophosphate + 4 ADP (R05225, EC 6.3.5.10). Catalysed by adenosylcobyric acid synthase: EY04_22465.
(3) Adenosyl cobyrinate hexaamide <=> Adenosyl cobinamide. ATP + Adenosyl cobyrinate hexaamide + (R)-1-Aminopropan-2-ol <=> ADP + Orthophosphate + Adenosyl cobinamide (R07302, EC 6.3.1.10). Catalysed by cobalamin biosynthesis protein CobC: EY04_22470; adenosylcobinamide-phosphate synthase: EY04_22475.
(4) Adenosyl cobinamide <=> Adenosyl cobinamide phosphate. Adenosyl cobinamide + ATP <=> Adenosyl cobinamide phosphate + ADP (R05221, EC 2.7.1.156). Catalysed by adenosylcobinamide kinase / adenosylcobinamide-phosphate guanylyltransferase: EY04_22460. Alternatively: Adenosyl cobinamide + GTP <=> Adenosyl cobinamide phosphate + GDP (R06558, EC 2.7.1.156). Catalysed by adenosylcobinamide kinase / adenosylcobinamide-phosphate guanylyltransferase: EY04_22460.
Alternative to steps 3-4: Adenosyl cobyrinate hexaamide <=> Adenosyl cobinamide phosphate. Adenosyl cobyrinate hexaamide + D-1-Aminopropan-2-ol O-phosphate + ATP <=> Adenosyl cobinamide phosphate + ADP + Orthophosphate (R06529, EC 6.3.1.10). Catalysed by cobalamin biosynthesis protein CobC: EY04_22470; adenosylcobinamide-phosphate synthase: EY04_22475.
(5) Adenosyl cobinamide phosphate <=> Adenosine-GDP-cobinamide. Adenosyl cobinamide phosphate + GTP <=> Adenosine-GDP-cobinamide + Diphosphate (R05222, EC 2.7.7.62). Catalysed by adenosylcobinamide kinase / adenosylcobinamide-phosphate guanylyltransferase: EY04_22460.
(6) New starting compound: Dimethylbenzimidazole <=> N1-(5-Phospho-alpha-D-ribosyl)-5,6-dimethylbenzimidazole. Nicotinate D-ribonucleotide + Dimethylbenzimidazole <=> Nicotinate + N1-(5-Phospho-alpha-D-ribosyl)-5,6-dimethylbenzimidazole + H+ (R04148, EC 2.4.2.21). Catalysed by nicotinate-nucleotide--dimethylbenzimidazole phosphoribosyltransferase: EY04_22455.
(7) N1-(5-Phospho-alpha-D-ribosyl)-5,6-dimethylbenzimidazole <=> alpha-Ribazole. N1-(5-Phospho-alpha-D-ribosyl)-5,6-dimethylbenzimidazole + H2O <=> alpha-Ribazole + Orthophosphate (R04594, EC 3.1.3.73). Catalysed by alpha-ribazole phosphatase: EY04_22450.
(8) Adenosine-GDP-cobinamide + alpha-Ribazole <=> Cobamide coenzyme. Cobamide coenzyme + GMP <=> Adenosine-GDP-cobinamide + alpha-Ribazole (R05223, EC 2.7.8.26). Catalysed by adenosylcobinamide-GDP ribazoletransferase: EY04_22445.

Lysine degradation, bacteria, L-lysine => glutarate => succinate/acetyl-CoA (module M00957, complete in this genome)
(1) L-Lysine <=> 5-Aminopentanamide. L-Lysine + Oxygen <=> 5-Aminopentanamide + CO2 + H2O (R00449, EC 1.13.12.2). Catalysed by lysine 2-monooxygenase: EY04_11230, EY04_32245.
(2) 5-Aminopentanamide <=> 5-Aminopentanoate. 5-Aminopentanamide + H2O <=> 5-Aminopentanoate + Ammonia (R02273, EC 3.5.1.30). Catalysed by 5-aminopentanamidase: EY04_32240.
(3) 5-Aminopentanoate <=> 5-Oxopentanoate. 5-Aminopentanoate + 2-Oxoglutarate <=> 5-Oxopentanoate + L-Glutamate (R02274, EC 2.6.1.48). Catalysed by 4-aminobutyrate aminotransferase / (S)-3-amino-2-methylpropionate transaminase / 5-aminovalerate transaminase: EY04_15845, EY04_24895; 5-aminovalerate/4-aminobutyrate aminotransferase: EY04_00415.
(4) 5-Oxopentanoate <=> Glutarate. 5-Oxopentanoate + NAD+ + H2O <=> Glutarate + NADH + H+ (R02401, EC 1.2.1.20). Catalysed by succinate-semialdehyde dehydrogenase / glutarate-semialdehyde dehydrogenase: gabD (EY04_00410), gabD (EY04_15860).
(5) Glutarate + 2-Oxoglutarate <=> (S)-2-Hydroxyglutarate + Succinate. Reaction R12216. No gene is listed for this step.
(6) (S)-2-Hydroxyglutarate <=> 2-Oxoglutarate. (S)-2-Hydroxyglutarate + Quinone <=> 2-Oxoglutarate + Hydroquinone (R12217, EC 1.1.5.13). Catalysed by (S)-2-hydroxyglutarate dehydrogenase: EY04_13230.
(7) From the product of step 4: Glutarate <=> Glutaryl-CoA. Glutarate + Succinyl-CoA <=> Glutaryl-CoA + Succinate (R13035, EC 2.8.3.-). Catalysed by glutaryl-CoA transferase: EY04_28900.
(8) Glutaryl-CoA <=> Crotonoyl-CoA. Glutaryl-CoA + Electron-transferring flavoprotein <=> Crotonoyl-CoA + Reduced electron-transferring flavoprotein + CO2 (R02488, EC 1.3.8.6). Catalysed by glutaryl-CoA dehydrogenase: EY04_28905.
(9) Crotonoyl-CoA <=> (S)-3-Hydroxybutanoyl-CoA. Reaction R03026 (EY04_13945, EY04_14335, EY04_08805, fadB), as in step 26 of module M00087.
(10) (S)-3-Hydroxybutanoyl-CoA <=> Acetoacetyl-CoA. Reaction R01975 (EY04_08805, fadB), as in step 27 of module M00087.
(11) Acetoacetyl-CoA <=> Acetyl-CoA. Reaction R00238 (EY04_02845, EY04_08800, EY04_10685, EY04_14325, EY04_16340, EY04_26770, fadA, EY04_21970), as in step 28 of module M00087.

Riboflavin biosynthesis, plants and bacteria, GTP => riboflavin/FMN/FAD (module M00125, complete in this genome)
(1) GTP <=> 2,5-Diamino-6-(5-phospho-D-ribosylamino)pyrimidin-4(3H)-one. GTP + 4 H2O <=> Formate + 2,5-Diamino-6-(5-phospho-D-ribosylamino)pyrimidin-4(3H)-one + 2 Orthophosphate (R00425, EC 3.5.4.25). Catalysed by GTP cyclohydrolase II: EY04_28460; 3,4-dihydroxy 2-butanone 4-phosphate synthase / GTP cyclohydrolase II: EY04_28490.
(2) 2,5-Diamino-6-(5-phospho-D-ribosylamino)pyrimidin-4(3H)-one <=> 5-Amino-6-(5'-phosphoribosylamino)uracil. 2,5-Diamino-6-(5-phospho-D-ribosylamino)pyrimidin-4(3H)-one + H2O <=> 5-Amino-6-(5'-phosphoribosylamino)uracil + Ammonia (R03459, EC 3.5.4.26). Catalysed by diaminohydroxyphosphoribosylaminopyrimidine deaminase / 5-amino-6-(5-phosphoribosylamino)uracil reductase: EY04_28500.
(3) 5-Amino-6-(5'-phosphoribosylamino)uracil <=> 5-Amino-6-(5'-phospho-D-ribitylamino)uracil. 5-Amino-6-(5'-phospho-D-ribitylamino)uracil + NADP+ <=> 5-Amino-6-(5'-phosphoribosylamino)uracil + NADPH + H+ (R03458, EC 1.1.1.193). Catalysed by diaminohydroxyphosphoribosylaminopyrimidine deaminase / 5-amino-6-(5-phosphoribosylamino)uracil reductase: EY04_28500.
(4) 5-Amino-6-(5'-phospho-D-ribitylamino)uracil <=> 5-Amino-6-(1-D-ribitylamino)uracil. 5-Amino-6-(5'-phospho-D-ribitylamino)uracil + H2O <=> 5-Amino-6-(1-D-ribitylamino)uracil + Orthophosphate (R07280, EC 3.1.3.104). Catalysed by FMN hydrolase / 5-amino-6-(5-phospho-D-ribitylamino)uracil phosphatase: EY04_30580.
(5) New starting compound: D-Ribulose 5-phosphate <=> L-3,4-Dihydroxybutan-2-one 4-phosphate. D-Ribulose 5-phosphate <=> L-3,4-Dihydroxybutan-2-one 4-phosphate + Formate (R07281, EC 4.1.99.12). Catalysed by 3,4-dihydroxy 2-butanone 4-phosphate synthase / GTP cyclohydrolase II: EY04_28490.
(6) 5-Amino-6-(1-D-ribitylamino)uracil + L-3,4-Dihydroxybutan-2-one 4-phosphate <=> 6,7-Dimethyl-8-(D-ribityl)lumazine. 5-Amino-6-(1-D-ribitylamino)uracil + L-3,4-Dihydroxybutan-2-one 4-phosphate <=> 6,7-Dimethyl-8-(D-ribityl)lumazine + 2 H2O + Orthophosphate (R04457, EC 2.5.1.78). Catalysed by 6,7-dimethyl-8-ribityllumazine synthase: EY04_22865, ribH (EY04_28485).
(7) 6,7-Dimethyl-8-(D-ribityl)lumazine <=> Riboflavin. 2 6,7-Dimethyl-8-(D-ribityl)lumazine <=> Riboflavin + 5-Amino-6-(1-D-ribitylamino)uracil (R00066, EC 2.5.1.9). Catalysed by riboflavin synthase: EY04_28495.
(8) Riboflavin <=> FMN. ATP + Riboflavin <=> ADP + FMN (R00549, EC 2.7.1.26). Catalysed by riboflavin kinase / FMN adenylyltransferase: EY04_27040.
(9) FMN <=> FAD. ATP + FMN <=> Diphosphate + FAD (R00161, EC 2.7.7.2). Catalysed by riboflavin kinase / FMN adenylyltransferase: EY04_27040.

Leucine degradation, leucine => acetoacetate + acetyl-CoA (module M00036, complete in this genome)
(1) L-Leucine <=> 4-Methyl-2-oxopentanoate. L-Leucine + 2-Oxoglutarate <=> 4-Methyl-2-oxopentanoate + L-Glutamate (R01090, EC 2.6.1.42). Catalysed by branched-chain amino acid aminotransferase: EY04_11450.
(2) 4-Methyl-2-oxopentanoate + Enzyme N6-(lipoyl)lysine => [Dihydrolipoyllysine-residue (2-methylpropanoyl)transferase] S-(3-methylbutanoyl)dihydrolipoyllysine. 4-Methyl-2-oxopentanoate + Thiamin diphosphate <=> 3-Methyl-1-hydroxybutyl-ThPP + CO2 (R07601, EC 1.2.4.4). Catalysed by 2-oxoisovalerate dehydrogenase E1 component subunit alpha: EY04_04275, EY04_11470; 2-oxoisovalerate dehydrogenase E1 component subunit beta: EY04_04280, EY04_11465. Then: 3-Methyl-1-hydroxybutyl-ThPP + Enzyme N6-(lipoyl)lysine <=> [Dihydrolipoyllysine-residue (2-methylpropanoyl)transferase] S-(3-methylbutanoyl)dihydrolipoyllysine + Thiamin diphosphate (R07602, EC 1.2.4.4). Catalysed by 2-oxoisovalerate dehydrogenase E1 component subunit alpha: EY04_04275, EY04_11470; 2-oxoisovalerate dehydrogenase E1 component subunit beta: EY04_04280, EY04_11465.
(3) [Dihydrolipoyllysine-residue (2-methylpropanoyl)transferase] S-(3-methylbutanoyl)dihydrolipoyllysine <=> 3-Methylbutanoyl-CoA + Enzyme N6-(dihydrolipoyl)lysine. 3-Methylbutanoyl-CoA + Enzyme N6-(dihydrolipoyl)lysine <=> CoA + [Dihydrolipoyllysine-residue (2-methylpropanoyl)transferase] S-(3-methylbutanoyl)dihydrolipoyllysine (R04097, EC 2.3.1.168). Catalysed by 2-oxoisovalerate dehydrogenase E2 component (dihydrolipoyl transacylase): EY04_04285, EY04_11460.
(4) Enzyme N6-(dihydrolipoyl)lysine <=> Enzyme N6-(lipoyl)lysine. Reaction R07618 (EY04_08165, EY04_11455, EY04_29685), as in step 6 of module M00009.
(5) From the product of step 3: 3-Methylbutanoyl-CoA <=> 3-Methylcrotonyl-CoA. 3-Methylbutanoyl-CoA + FAD <=> 3-Methylcrotonyl-CoA + FADH2 (R04095, EC 1.3.8.4, 1.3.8.7). Catalysed by acyl-CoA dehydrogenase: EY04_09175, EY04_12150, EY04_19710; isovaleryl-CoA dehydrogenase: EY04_19740.
(6) 3-Methylcrotonyl-CoA <=> 3-Methylglutaconyl-CoA. ATP + 3-Methylcrotonyl-CoA + HCO3- <=> ADP + Orthophosphate + 3-Methylglutaconyl-CoA (R04138, EC 6.4.1.4). Catalysed by 3-methylcrotonyl-CoA carboxylase alpha subunit: EY04_19755; 3-methylcrotonyl-CoA carboxylase beta subunit: EY04_19745.
(7) 3-Methylglutaconyl-CoA <=> (S)-3-Hydroxy-3-methylglutaryl-CoA. (S)-3-Hydroxy-3-methylglutaryl-CoA <=> 3-Methylglutaconyl-CoA + H2O (R02085, EC 4.2.1.18). Catalysed by methylglutaconyl-CoA hydratase: EY04_19750.
(8) (S)-3-Hydroxy-3-methylglutaryl-CoA <=> Acetoacetate. (S)-3-Hydroxy-3-methylglutaryl-CoA <=> Acetyl-CoA + Acetoacetate (R01360, EC 4.1.3.4). Catalysed by hydroxymethylglutaryl-CoA lyase: EY04_19730.

Ubiquinone biosynthesis, prokaryotes, chorismate (+ polyprenyl-PP) => ubiquinol (module M00117, complete in this genome)
(1) Chorismate <=> 4-Hydroxybenzoate. 4-Hydroxybenzoate + Pyruvate <=> Chorismate (R01302, EC 4.1.3.40). Catalysed by chorismate lyase: EY04_30095.
(2) 4-Hydroxybenzoate + all-trans-Polyprenyl diphosphate <=> 4-Hydroxy-3-polyprenylbenzoate. all-trans-Polyprenyl diphosphate + 4-Hydroxybenzoate <=> 4-Hydroxy-3-polyprenylbenzoate + Diphosphate (R05000, EC 2.5.1.39). Catalysed by 4-hydroxybenzoate polyprenyltransferase: ubiA (EY04_30090).
(3) 4-Hydroxy-3-polyprenylbenzoate <=> 2-Polyprenylphenol. 2-Polyprenylphenol + CO2 <=> 4-Hydroxy-3-polyprenylbenzoate (R04985, EC 4.1.1.98). Catalysed by 4-hydroxy-3-polyprenylbenzoate decarboxylase: EY04_30805; flavin prenyltransferase: EY04_28255.
(4) 2-Polyprenylphenol <=> 2-Polyprenyl-6-hydroxyphenol. 2-Polyprenylphenol + NADPH + H+ + Oxygen <=> 2-Polyprenyl-6-hydroxyphenol + NADP+ + H2O (R08768, EC 1.14.13.240). Catalysed by 2-polyprenylphenol 6-hydroxylase: EY04_30890.
(5) 2-Polyprenyl-6-hydroxyphenol <=> 2-Polyprenyl-6-methoxyphenol. 2-Polyprenyl-6-hydroxyphenol + S-Adenosyl-L-methionine <=> 2-Polyprenyl-6-methoxyphenol + S-Adenosyl-L-homocysteine (R08769, EC 2.1.1.222). Catalysed by 2-polyprenyl-6-hydroxyphenyl methylase / 3-demethylubiquinone-9 3-methyltransferase: EY04_21905.
(6) 2-Polyprenyl-6-methoxyphenol <=> 2-Methoxy-6-all-trans-polyprenyl-1,4-benzoquinol. 2-Polyprenyl-6-methoxyphenol + Oxygen <=> 2-Methoxy-6-all-trans-polyprenyl-1,4-benzoquinol + H2O (R12658, EC 1.14.13.-). Catalysed by 2-octaprenyl-6-methoxyphenol hydroxylase: EY04_30885.
(7) 2-Methoxy-6-all-trans-polyprenyl-1,4-benzoquinol <=> 5-Methoxy-2-methyl-3-(all-trans-polyprenyl)benzene-1,4-diol. S-Adenosyl-L-methionine + 2-Methoxy-6-all-trans-polyprenyl-1,4-benzoquinol <=> S-Adenosyl-L-homocysteine + 5-Methoxy-2-methyl-3-(all-trans-polyprenyl)benzene-1,4-diol (R09737, EC 2.1.1.201). Catalysed by demethylmenaquinone methyltransferase / 2-methoxy-6-polyprenyl-1,4-benzoquinol methylase: ubiE (EY04_01505).
